# Apoptosis - fly - Canis lupus dingo (dingo)
KEGG pathway clud04214
Organism: Canis lupus dingo (dingo) (Eukaryotes > Animals > Mammals > Carnivora)
Derived from the reference map by orthology, which does not show that the pathway is active here.
Class: Cellular Processes > Cell growth and death

## Interactions and regulation (reference wiring, genes placed by orthology)
- Key: -> activation, -| inhibition, => induced expression, =| repressed expression, --- binding, -+- dissociation, ..> indirect effect, -/- lost interaction, ... state change.
- ELF4/ELF2/ELF1 => CASP7
- PRDX4/PRDX2 -| XIAP
- XIAP -| CASP7; TRAF4
- CASP7 -| BTF3 group (BTF3, 112653133 [EGD1], 112662490 [EGD1], 112664484 [EGD1]); LMNB1/LMNB2; EIF5; PARP1
- TRAF4 -> MAP3K5
- MAP3K5 -> MAPK10/MAPK9/MAPK8 (indirect effect)
- MAPK10/MAPK9/MAPK8 -> JUN (phosphorylation)
- JUN => DUSP10
- DUSP10 -| MAPK10/MAPK9/MAPK8
- EIF2AK3 -> ATF4
- ATF4 -| XIAP (repression)
- HTRA2 -| XIAP
- CASP8 -> CASP7
- 112661500 [EGFR] -> KRAS
- KRAS -> BRAF
- BRAF -> MAPK3/MAPK1/112669083 [ERK]
- the complex of STK3 + SAV1 + LATS1/LATS2 -| XIAP (repression)
- ATM -> TP63
- ATR -> TP63
- TRAF6 -> the complex of TAB2 + MAP3K7
- MAP3K7 -> MAP2K7 (phosphorylation)
- MAP2K7 -> MAPK10/MAPK9/MAPK8 (phosphorylation)

## Genes
- 112653133: transcription factor BTF3-like [K01527]
- BTF3 (112660161): transcription factor BTF3 isoform X1 [K01527]
- 112662490: transcription factor BTF3-like [K01527]
- 112664484: transcription factor BTF3-like [K01527]
- APAF1 (112654697): apoptotic protease-activating factor 1 isoform X1 [K02084]
- BOK (112670042): Bcl-2-related ovarian killer protein [K02561]
- TRAF6 (112663495): TNF receptor-associated factor 6 [K03175; EC 2.3.2.27]
- EIF5 (112657032): translation initiation factor 5 [K03262]
- PRDX4 (112654205): peroxiredoxin-4 isoform X1 [K03386; EC 1.11.1.24]
- PRDX2 (112666578): peroxiredoxin-2 isoform X1 [K03386; EC 1.11.1.24]
- 112661500: epidermal growth factor receptor isoform X1 [K04361; EC 2.7.10.1]
- BRAF (112650991): serine/threonine-protein kinase B-raf isoform X5 [K04365; EC 2.7.11.1]
- MAPK3 (112640050): mitogen-activated protein kinase 3 isoform X1 [K04371; EC 2.7.11.24]
- 112669083: mitogen-activated protein kinase 3-like [K04371; EC 2.7.11.24]
- MAPK1 (112677029): mitogen-activated protein kinase 1 [K04371; EC 2.7.11.24]
- ATF4 (112667576): cyclic AMP-dependent transcription factor ATF-4 [K04374]
- CASP7 (112672357): caspase-7 isoform X1 [K04397; EC 3.4.22.60]
- CASP8 (112656364): caspase-8 isoform X1 [K04398; EC 3.4.22.61]
- TAB2 (112644286): TGF-beta-activated kinase 1 and MAP3K7-binding protein 2 isoform X2 [K04404]
- STK3 (112662539): serine/threonine-protein kinase 3 isoform X1 [K04412]
- MAP3K5 (112644173): mitogen-activated protein kinase kinase kinase 5 [K04426; EC 2.7.11.25]
- MAP3K7 (112658720): mitogen-activated protein kinase kinase kinase 7 isoform X1 [K04427; EC 2.7.11.25]
- MAP2K7 (112666418): dual specificity mitogen-activated protein kinase kinase 7 isoform X1 [K04431; EC 2.7.12.2]
- MAPK10 (112645941): mitogen-activated protein kinase 10 isoform X1 [K04440; EC 2.7.11.24]
- MAPK9 (112659577): mitogen-activated protein kinase 9 isoform X1 [K04440; EC 2.7.11.24]
- MAPK8 (112671968): mitogen-activated protein kinase 8 isoform X3 [K04440; EC 2.7.11.24]
- JUN (112647115): transcription factor Jun [K04448]
- XIAP (112649057): E3 ubiquitin-protein ligase XIAP [K04725; EC 2.3.2.27]
- AIFM1 (112649182): apoptosis-inducing factor 1 [K04727; EC 1.-.-.-]
- ATM (112671393): serine-protein kinase ATM isoform X1 [K04728; EC 2.7.11.1]
- TSPO2 (112641195): translocator protein [K05770]
- TSPO (112666419): translocator protein [K05770]
- MFN2 (112678123): mitofusin 2 [K06030; EC 3.6.5.-]
- ATR (112660963): serine/threonine-protein kinase ATR isoform X1 [K06640; EC 2.7.11.1]
- LMNB1 (112649806): lamin-B1 isoform X1 [K07611]
- LMNB2 (112666233): lamin-B2 isoform X2 [K07611]
- KRAS (112665533): GTPase KRas isoform X1 [K07827]
- RHOT1 (112677713): mitochondrial Rho GTPase 1 [K07870; EC 3.6.5.-]
- HTRA2 (112664260): serine protease HTRA2, mitochondrial [K08669; EC 3.4.21.108]
- 112653556: cytochrome c [K08738]
- 112670591: cytochrome c [K08738]
- 112678206: cytochrome c [K08738]
- LATS1 (112644291): serine/threonine-protein kinase LATS1 isoform X1 [K08791; EC 2.7.11.1]
- LATS2 (112669548): serine/threonine-protein kinase LATS2 [K08791; EC 2.7.11.1]
- EIF2AK3 (112664364): eukaryotic translation initiation factor 2-alpha kinase 3 [K08860; EC 2.7.11.1]
- ELF4 (112649214): ETS-related transcription factor Elf-4 [K09428]
- ELF2 (112669288): ETS-related transcription factor Elf-2 isoform X1 [K09428]
- ELF1 (112678816): ETS-related transcription factor Elf-1 isoform X1 [K09428]
- TRAF4 (112677650): TNF receptor-associated factor 4 [K09848]
- TP63 (112645823): tumor protein 63 isoform X1 [K10149]
- BIRC6 (112664554): baculoviral IAP repeat-containing protein 6 isoform X6 [K10586; EC 2.3.2.23]
- SAV1 (112657035): scaffold protein salvador [K16686]
- DNM1L (112665597): dynamin-1-like protein isoform X1 [K17065; EC 3.6.5.5]
- DUSP10 (112643106): dual specificity protein phosphatase 10 [K20216; EC 3.1.3.16, 3.1.3.48]
- PARP1 (112648806): poly [ADP-ribose] polymerase 1 [K24070; EC 2.4.2.30]
